Path2Models BMID000000140907: genome-scale metabolic model of Pedobacter heparinus (strain ATCC 13125 / DSM 2366 / NCIB 9290)
Generated automatically from KEGG and MetaCyc with the SuBliMinaL Toolbox for the Path2Models project (PMID 24180668). The file also holds 1783 placeholder transport steps without genes, one for each metabolite, which are not listed.

The model has 1746 reactions, 3503 metabolites and 1506 genes. Metabolites by compartment: intracellular 1735, extracellular 1735, biomass 33.
The model assigns no subsystems; reactions are grouped by the KEGG pathway of their KEGG reaction, so a group may be only a fragment of its pathway. Arrows are two-way because the pipeline did not curate directions.

Subsystems (reactions, genes):
- Reactions with no subsystem: 672, 608
- Purine metabolism: 80, 122
- Pyrimidine metabolism: 72, 70
- Fatty acid biosynthesis: 46, 23
- Arginine and proline metabolism: 45, 57
- Glycolysis / Gluconeogenesis: 38, 68
- Pyruvate metabolism: 37, 55
- Amino sugar and nucleotide sugar metabolism: 37, 69
- Cysteine and methionine metabolism: 37, 46
- Phenylalanine, tyrosine and tryptophan biosynthesis: 30, 39
- Glycine, serine and threonine metabolism: 29, 64
- Alanine, aspartate and glutamate metabolism: 28, 41
- Porphyrin and chlorophyll metabolism: 28, 32
- Carbon fixation pathways in prokaryotes: 27, 52
- One carbon pool by folate: 26, 22
- Aminoacyl-tRNA biosynthesis: 26, 49
- Citrate cycle (TCA cycle): 25, 34
- Valine, leucine and isoleucine biosynthesis: 25, 27
- Galactose metabolism: 24, 19
- Valine, leucine and isoleucine degradation: 24, 30
- Folate biosynthesis: 24, 15
- Methane metabolism: 23, 49
- Starch and sucrose metabolism: 23, 26
- Pentose and glucuronate interconversions: 23, 31
- Glycerophospholipid metabolism: 23, 33
- Glyoxylate and dicarboxylate metabolism: 22, 35
- Nicotinate and nicotinamide metabolism: 22, 25
- Carbon fixation in photosynthetic organisms: 20, 49
- Pentose phosphate pathway: 20, 45
- Pantothenate and CoA biosynthesis: 20, 34
- Fatty acid degradation: 19, 18
- Fructose and mannose metabolism: 17, 22
- Glutathione metabolism: 17, 19
- Butanoate metabolism: 17, 28
- Terpenoid backbone biosynthesis: 17, 21
- Histidine metabolism: 17, 29
- Carotenoid biosynthesis: 17, 4
- Lysine biosynthesis: 16, 36
- Phenylalanine metabolism: 16, 20
- Biotin metabolism: 16, 17
- Peptidoglycan biosynthesis: 15, 21
- Vitamin B6 metabolism: 15, 13
- Fatty acid elongation: 14, 8
- Ubiquinone and other terpenoid-quinone biosynthesis: 14, 16
- Lipopolysaccharide biosynthesis: 14, 19
- Tryptophan metabolism: 12, 17
- Sulfur metabolism: 12, 17
- Riboflavin metabolism: 12, 14
- Biosynthesis of unsaturated fatty acids: 11, 16
- Selenocompound metabolism: 11, 14
- Ascorbate and aldarate metabolism: 10, 9
- Lysine degradation: 10, 15
- Cyanoamino acid metabolism: 10, 10
- Thiamine metabolism: 10, 16
- Propanoate metabolism: 9, 13
- Tyrosine metabolism: 9, 11
- Nitrogen metabolism: 9, 19
- Glycerolipid metabolism: 9, 17
- Benzoate degradation: 8, 13
- Inositol phosphate metabolism: 7, 10
- D-Glutamine and D-glutamate metabolism: 6, 19
- Chlorocyclohexane and chlorobenzene degradation: 6, 3
- Streptomycin biosynthesis: 6, 15
- alpha-Linolenic acid metabolism: 6, 3
- Taurine and hypotaurine metabolism: 5, 9
- C5-Branched dibasic acid metabolism: 5, 9
- beta-Alanine metabolism: 4, 6
- Tropane, piperidine and pyridine alkaloid biosynthesis: 4, 6
- Polyketide sugar unit biosynthesis: 4, 11
- Arachidonic acid metabolism: 4, 5
- Sphingolipid metabolism: 4, 5
- Lipoic acid metabolism: 4, 2
- Phenylpropanoid biosynthesis: 4, 5
- Synthesis and degradation of ketone bodies: 3, 5
- Glucosinolate biosynthesis: 3, 6
- Geraniol degradation: 3, 2
- D-Arginine and D-ornithine metabolism: 3, 1
- D-Alanine metabolism: 3, 7
- Butirosin and neomycin biosynthesis: 3, 7
- Toluene degradation: 3, 3
- Chloroalkane and chloroalkene degradation: 3, 2
- Aminobenzoate degradation: 3, 5
- Glycosaminoglycan degradation: 3, 5
- Penicillin and cephalosporin biosynthesis: 2, 2
- Styrene degradation: 2, 4
- Novobiocin biosynthesis: 2, 5
- Isoquinoline alkaloid biosynthesis: 2, 3
- Caprolactam degradation: 2, 2
- Fluorobenzoate degradation: 2, 1
- Phosphonate and phosphinate metabolism: 2, 2
- Limonene and pinene degradation: 2, 3
- Ether lipid metabolism: 2, 4
- Glycosphingolipid biosynthesis - ganglio series: 2, 4
- Dioxin degradation: 2, 5
- Benzoxazinoid biosynthesis: 1, 3
- Biosynthesis of vancomycin group antibiotics: 1, 3
- Tetracycline biosynthesis: 1, 4
- Aflatoxin biosynthesis: 1, 4
- Ethylbenzene degradation: 1, 2
- Linoleic acid metabolism: 1, 2
- Zeatin biosynthesis: 1, 2
- N-Glycan biosynthesis: 1, 1
- Biosynthesis of ansamycins: 1, 5
- Xylene degradation: 1, 5
- Biosynthesis of type II polyketide products: 1, 1
- Retinol metabolism: 1, 3

Biomass reaction BIOMASS_REACTION: glycine + L-tyrosine zwitterion + L-aspartate(1-) + L-lysinium(1+) + L-threonine zwitterion + L-isoleucine zwitterion + L-leucine zwitterion + L-valine zwitterion + L-argininium(1+) + L-asparagine zwitterion + glutamate(1-) + L-glutamine zwitterion + L-proline + L-histidine zwitterion + L-alanine zwitterion + L-serine + L-cysteine zwitterion + L-methionine zwitterion + L-phenylalanine + L-tryptophan zwitterion + AMP + GMP(3-) + CMP + UMP(2-) + dAMP + dGMP(2-) + dCMP(2-) + dTMP + glycogen + ATP => ADP + phosphate + biomass